blankName (saracardoso/Metabolic_Models): Biopterin metabolism
Organism: Homo sapiens
27 reactions and 12 genes.

1. MAR04160, EC 3.5.4.16
   GTP + H2O => 6-[(1S,2R)-1,2-dihydroxy-3-triphosphooxypropyl]-7,8-dihydropterin + formate + H+  (cytosol)
   Genes: GCH1
   Evidence: PMID 10727395

2. MAR04163, EC 4.2.3.12
   6-[(1S,2R)-1,2-dihydroxy-3-triphosphooxypropyl]-7,8-dihydropterin => 6-pyruvoyltetrahydropterin + triphosphate  (cytosol)
   Genes: PTS
   Evidence: PMID 7493990

3. MAR04165, EC 1.1.1.153
   6-pyruvoyltetrahydropterin + 2 H+ + 2 NADPH <=> 2 NADP+ + tetrahydrobiopterin  (cytosol)
   Genes: SPR

4. MAR04523, EC 1.5.1.34
   dihydrobiopterin + H+ + NADPH <=> NADP+ + tetrahydrobiopterin  (cytosol)
   Genes: QDPR
   Evidence: PMID 7317032

5. L-Tryptophan, Tetrahydrobiopterin:Oxygen Oxidoreductase (5-Hydroxylating), EC 1.14.16.4
   O2 + tetrahydrobiopterin + tryptophan => 5-hydroxy-L-tryptophan + dihydrobiopterin + H2O  (cytosol)
   Genes: TPH1 or TPH2 Closed in the default model.

6. MAR08740
   5-methyl-THF + dihydrobiopterin => 5,10-methylene-THF + H+ + tetrahydrobiopterin  (cytosol) Closed in the default model.

7. MAR04166, EC 1.1.1.153, 1.1.1.220
   6-pyruvoyltetrahydropterin + H+ + NADPH => 6-lactoyl-5,6,7,8-tetrahydropterin + NADP+  (cytosol)
   Genes: SPR
   Evidence: PMID 1883349, 2511841 Closed in the default model.

8. MAR04167, EC 1.1.1.153
   6-lactoyl-5,6,7,8-tetrahydropterin + H+ + NADPH => NADP+ + tetrahydrobiopterin  (cytosol)
   Genes: SPR
   Evidence: PMID 1883349 Closed in the default model.

9. MAR04816, EC 3.1.3.1
   6-[(1S,2R)-1,2-dihydroxy-3-triphosphooxypropyl]-7,8-dihydropterin + 3 H2O => dihydroneopterin + 2 H+ + 3 Pi  (cytosol)
   Genes: ALPL or ALPP or ALPG or ALPI
   Evidence: PMID 1730777

10. MAR04817, EC 3.5.4.16
   2,5-diamino-6-(5-triphosphoryl-3,4-trihydroxy-2-oxopentyl)-amino-4-oxopyrimidine <=> 6-[(1S,2R)-1,2-dihydroxy-3-triphosphooxypropyl]-7,8-dihydropterin + H2O  (cytosol)
   Genes: GCH1
   Evidence: PMID 10727395

11. MAR04833, EC 3.5.4.16
   2,5-diaminopyrimidine nucleoside triphosphate + formate + H+ <=> formamidopyrimidine nucleoside triphosphate + H2O  (cytosol)
   Genes: GCH1
   Evidence: PMID 10727395

12. MAR04162, EC 3.5.4.16
   GTP + H2O => 6-[(1S,2R)-1,2-dihydroxy-3-triphosphooxypropyl]-7,8-dihydropterin + formate + H+  (nucleus)
   Genes: GCH1
   Evidence: PMID 10727395

13. MAR04818, EC 3.5.4.16
   2,5-diamino-6-(5-triphosphoryl-3,4-trihydroxy-2-oxopentyl)-amino-4-oxopyrimidine <=> 6-[(1S,2R)-1,2-dihydroxy-3-triphosphooxypropyl]-7,8-dihydropterin + H2O  (nucleus)
   Genes: GCH1
   Evidence: PMID 10727395

14. MAR08738, EC 4.2.3.12
   6-[(1S,2R)-1,2-dihydroxy-3-triphosphooxypropyl]-7,8-dihydropterin => 6-pyruvoyltetrahydropterin + triphosphate  (nucleus)
   Genes: PTS

15. MAR08739, EC 1.1.1.153
   6-pyruvoyltetrahydropterin + 2 H+ + 2 NADPH => 2 NADP+ + tetrahydrobiopterin  (nucleus)
   Genes: SPR

16. MAR04834, EC 3.5.4.16
   2,5-diaminopyrimidine nucleoside triphosphate + formate + H+ <=> formamidopyrimidine nucleoside triphosphate + H2O  (nucleus)
   Genes: GCH1
   Evidence: PMID 10727395

17. MAR04169, EC 3.5.4.16
   GTP + H2O => formamidopyrimidine nucleoside triphosphate  (cytosol)
   Genes: GCH1
   Evidence: PMID 10727395

18. MAR04170, EC 3.5.4.16
   GTP + H2O => formamidopyrimidine nucleoside triphosphate  (nucleus)
   Genes: GCH1
   Evidence: PMID 10727395

19. MAR04539, EC 4.2.1.96
   4alpha-hydroxytetrahydrobiopterin <=> H2O + O2-4a-cyclic-tetrahydrobiopterin  (cytosol)
   Genes: PCBD2 or PCBD1
   Evidence: PMID 10727395, 8921004, 10727395, 10727395, 10727395

20. MAR04541, EC 4.2.1.96
   O2-4a-cyclic-tetrahydrobiopterin <=> quinonoid dihydrobiopterin  (cytosol)
   Genes: PCBD2 or PCBD1

21. MAR04543, EC 4.2.1.96
   4alpha-hydroxytetrahydrobiopterin <=> H2O + quinonoid dihydrobiopterin  (cytosol)
   Genes: PCBD2 or PCBD1
   Evidence: PMID 1988938, 1355046, 10727395

22. MAR04540, EC 4.2.1.96
   4alpha-hydroxytetrahydrobiopterin <=> H2O + O2-4a-cyclic-tetrahydrobiopterin  (nucleus)
   Genes: PCBD2 or PCBD1
   Evidence: PMID 10727395, 8921004, 10727395, 10727395, 10727395

23. MAR04542, EC 4.2.1.96
   O2-4a-cyclic-tetrahydrobiopterin <=> quinonoid dihydrobiopterin  (nucleus)
   Genes: PCBD2 or PCBD1
   Evidence: PMID 8921004

24. MAR04544, EC 4.2.1.96
   4alpha-hydroxytetrahydrobiopterin <=> H2O + quinonoid dihydrobiopterin  (nucleus)
   Genes: PCBD2 or PCBD1
   Evidence: PMID 1988938, 1355046, 10727395

25. MAR04835, EC 3.5.4.16
   2,5-diamino-6-(5-triphosphoryl-3,4-trihydroxy-2-oxopentyl)-amino-4-oxopyrimidine <=> 2,5-diaminopyrimidine nucleoside triphosphate  (cytosol)
   Genes: GCH1
   Evidence: PMID 10727395

26. MAR04836, EC 3.5.4.16
   2,5-diamino-6-(5-triphosphoryl-3,4-trihydroxy-2-oxopentyl)-amino-4-oxopyrimidine <=> 2,5-diaminopyrimidine nucleoside triphosphate  (nucleus)
   Genes: GCH1
   Evidence: PMID 10727395

27. MAR08538, EC 4.2.1.96
   4alpha-hydroxytetrahydrobiopterin => dihydrobiopterin + H2O  (cytosol)
   Genes: PCBD2 or PCBD1

Genes: GCH1, PTS, SPR, QDPR, PCBD2, PCBD1, ALPL, ALPP, ALPG, ALPI, TPH1, TPH2